One subsystem of Skeletal Muscle ['T3(81416)'] (ACabbia/tissueModels-distance), a genome-scale metabolic model of an organism or community that the file does not name: 6 reactions and 4 genes.
The model file names no subsystems; reactions are grouped by the subsystem or pathway that their identifiers have in BiGG, VMH, KEGG or MetaCyc, so a group may be only a fragment of its pathway.

1. arabinose reductase, EC 1.1.1.2, 1.1.1.21
   L-arabinose + H+ + NADPH(4-) -> L-arabinitol + NADP(3-)  (cytoplasm)
   Genes: HGNC:380 or HGNC:381 or HGNC:389

2. L-arabinitol 4-dehydrogenase, EC 1.1.1.12
   L-arabinitol + NAD(1-) <-> H+ + NADH(2-) + L-xylulose  (cytoplasm)

3. L-gulonate 3-dehydrogenase, EC 1.1.1.45
   L-gulonate + NAD(1-) <-> 3-dehydro-L-gulonate + H+ + NADH(2-)  (cytoplasm)

4. dehydro-L-gulonate decarboxylase, EC 4.1.1.34
   3-dehydro-L-gulonate + H+ <-> CO2 + L-xylulose  (cytoplasm)

5. xylulose reductase, EC 1.1.1.10
   H+ + NADPH(4-) + L-xylulose <-> NADP(3-) + xylitol  (cytoplasm)
   Genes: HGNC:18985

6. gulonate dehydrogenase, endoplasmic reticulum, EC 1.1.1.19, 1.1.1.2
   D-glucuronate + H+ + NADPH(4-) <-> L-gulonate + NADP(3-)  (endoplasmic reticulum)

Subsystem: Pentose and glucuronate interconversions